2015_02_16_model (marichards/methanococcus): Exchange and demand reactions
Organism: an organism or community that the file does not name
47 reactions.

Boundary reactions, extracellular space, both ways: Mg; Phosphate; H; K; Na; Fe2; Cl-; Co2; Thiamin; H2O; CO2; Nicotinamide_ribonucleotide; Folate; Ca2; octadecenoate; NH3; H2S.

Boundary reactions, extracellular space, leaves the system: Nitrate; L-Proline; Taurine; BET; HYXN; Formate; Cytosine; Uracil; Urea; fe3; Zn2; ddca; Cu2; Spermine; Mn2; Dephospho-CoA; Cobinamide; Octadecanoate (n-C18:0); Oxidized_glutathione; Myristic_acid; Acetate; L-Alanine; D-Alanine; N2.

Boundary reactions, extracellular space, closed by default: L-Glutamine; O2.

Boundary reactions, cytosol, leaves the system: glycogenn-1; Biomass; EX_Methane.

Boundary reactions, cytosol, enters the system: H2.